Pathway: Valine, leucine and isoleucine biosynthesis - Campylobacter coli CVM N29710
KEGG pathway ccc00290
Organism: Campylobacter coli CVM N29710 (Prokaryotes > Bacteria > Campylobacterota > Campylobacter)
Genes are placed on KEGG's reference pathway by orthology. The organism may not use every step.
Class: Metabolism > Amino acid metabolism

Valine/isoleucine biosynthesis, pyruvate => valine / 2-oxobutanoate => isoleucine (module M00019, complete in this genome):
(1) Pyruvate => (S)-2-Acetolactate. (S)-2-Acetolactate + CO2 <=> 2 Pyruvate (R00226, EC 2.2.1.6). Catalysed by acetolactate synthase I/II/III large subunit: G157_02420, G157_03230; acetolactate synthase I/III small subunit: ilvH (G157_02425).
(2) (S)-2-Acetolactate <=> 3-Hydroxy-3-methyl-2-oxobutanoic acid (R05071, EC 1.1.1.86). Catalysed by ketol-acid reductoisomerase: G157_05600.
(3) 3-Hydroxy-3-methyl-2-oxobutanoic acid <=> (R)-2,3-Dihydroxy-3-methylbutanoate. (R)-2,3-Dihydroxy-3-methylbutanoate + NADP+ <=> 3-Hydroxy-3-methyl-2-oxobutanoic acid + NADPH + H+ (R04440, EC 1.1.1.86). Catalysed by ketol-acid reductoisomerase: G157_05600.
  Alternative to steps 2-3: (S)-2-Acetolactate => (R)-2,3-Dihydroxy-3-methylbutanoate. (R)-2,3-Dihydroxy-3-methylbutanoate + NADP+ <=> (S)-2-Acetolactate + NADPH + H+ (R04439, EC 1.1.1.86). Catalysed by ketol-acid reductoisomerase: G157_05600.
(4) (R)-2,3-Dihydroxy-3-methylbutanoate => 3-Methyl-2-oxobutanoic acid. (R)-2,3-Dihydroxy-3-methylbutanoate <=> 3-Methyl-2-oxobutanoic acid + H2O (R04441, EC 4.2.1.9). Catalysed by dihydroxy-acid dehydratase: G157_00075.
(5) 3-Methyl-2-oxobutanoic acid => L-Valine. L-Valine + 2-Oxoglutarate <=> 3-Methyl-2-oxobutanoic acid + L-Glutamate (R01214, EC 2.6.1.42). Catalysed by branched-chain amino acid aminotransferase: G157_07400.
(6) New starting compound: 2-Oxobutanoate => (S)-2-Aceto-2-hydroxybutanoate. Pyruvate + 2-Oxobutanoate <=> (S)-2-Aceto-2-hydroxybutanoate + CO2 (R08648, EC 2.2.1.6). Catalysed by acetolactate synthase I/II/III large subunit: G157_02420, G157_03230; acetolactate synthase I/III small subunit: ilvH.
(7) (S)-2-Aceto-2-hydroxybutanoate <=> (R)-3-Hydroxy-3-methyl-2-oxopentanoate (R05069, EC 1.1.1.86). Catalysed by ketol-acid reductoisomerase: G157_05600.
(8) (R)-3-Hydroxy-3-methyl-2-oxopentanoate <=> (R)-2,3-Dihydroxy-3-methylpentanoate. (R)-2,3-Dihydroxy-3-methylpentanoate + NADP+ <=> (R)-3-Hydroxy-3-methyl-2-oxopentanoate + NADPH + H+ (R05068, EC 1.1.1.86). Catalysed by ketol-acid reductoisomerase: G157_05600.
(9) (R)-2,3-Dihydroxy-3-methylpentanoate => (S)-3-Methyl-2-oxopentanoic acid. (R)-2,3-Dihydroxy-3-methylpentanoate <=> (S)-3-Methyl-2-oxopentanoic acid + H2O (R05070, EC 4.2.1.9). Catalysed by dihydroxy-acid dehydratase: G157_00075.
(10) (S)-3-Methyl-2-oxopentanoic acid => L-Isoleucine. L-Isoleucine + 2-Oxoglutarate <=> (S)-3-Methyl-2-oxopentanoic acid + L-Glutamate (R02199, EC 2.6.1.42). Catalysed by branched-chain amino acid aminotransferase: G157_07400.

Leucine biosynthesis, 2-oxoisovalerate => 2-oxoisocaproate (module M00432, complete in this genome):
(1) 3-Methyl-2-oxobutanoic acid + Acetyl-CoA => alpha-Isopropylmalate. alpha-Isopropylmalate + CoA <=> Acetyl-CoA + 3-Methyl-2-oxobutanoic acid + H2O (R01213, EC 2.3.3.13). Catalysed by 2-isopropylmalate synthase: G157_05945, G157_08450.
(2) alpha-Isopropylmalate <=> (2R,3S)-3-Isopropylmalate. alpha-Isopropylmalate <=> 2-Isopropylmaleate + H2O (R03968, EC 4.2.1.33). Catalysed by 3-isopropylmalate/(R)-2-methylmalate dehydratase large subunit: G157_08440; 3-isopropylmalate/(R)-2-methylmalate dehydratase small subunit: leuD (G157_08435). Then: (2R,3S)-3-Isopropylmalate <=> 2-Isopropylmaleate + H2O (R04001, EC 4.2.1.33). Catalysed by 3-isopropylmalate/(R)-2-methylmalate dehydratase large subunit: G157_08440; 3-isopropylmalate/(R)-2-methylmalate dehydratase small subunit: leuD.
(3) (2R,3S)-3-Isopropylmalate => 4-Methyl-2-oxopentanoate. (2R,3S)-3-Isopropylmalate + NAD+ <=> (2S)-2-Isopropyl-3-oxosuccinate + NADH + H+ (R04426, EC 1.1.1.85). Catalysed by 3-isopropylmalate dehydrogenase: G157_08445. Then: 4-Methyl-2-oxopentanoate + CO2 <=> (2S)-2-Isopropyl-3-oxosuccinate (R01652). Non-enzymatic.

Isoleucine biosynthesis, pyruvate => 2-oxobutanoate (module M00535, partly present):
(1) Pyruvate => (R)-2-Methylmalate. Reaction R07399. No gene is listed for this step.
(2) (R)-2-Methylmalate => 2-Methylmaleate. (R)-2-Methylmalate <=> 2-Methylmaleate + H2O (R03896, EC 4.2.1.35). Catalysed by 3-isopropylmalate/(R)-2-methylmalate dehydratase large subunit: G157_08440; 3-isopropylmalate/(R)-2-methylmalate dehydratase small subunit: leuD.
(3) 2-Methylmaleate => D-erythro-3-Methylmalate. 2-Methylmaleate + H2O <=> D-erythro-3-Methylmalate (R03898, EC 4.2.1.35). Catalysed by 3-isopropylmalate/(R)-2-methylmalate dehydratase large subunit: G157_08440; 3-isopropylmalate/(R)-2-methylmalate dehydratase small subunit: leuD.
(4) D-erythro-3-Methylmalate => 2-Oxobutanoate. 2-Oxobutanoate + CO2 + NADH + H+ <=> D-erythro-3-Methylmalate + NAD+ (R00994, EC 1.1.1.85). Catalysed by 3-isopropylmalate dehydrogenase: G157_08445.

Further reactions:
  L-Threonine => 2-Oxobutanoate. L-Threonine <=> 2-Oxobutanoate + Ammonia (R00996, EC 4.3.1.19). Catalysed by threonine dehydratase: G157_04770.
  L-Leucine <=> 4-Methyl-2-oxopentanoate. L-Leucine + 2-Oxoglutarate <=> 4-Methyl-2-oxopentanoate + L-Glutamate (R01090, EC 2.6.1.42). Catalysed by branched-chain amino acid aminotransferase: G157_07400.

Modules complete in this genome:
  Valine/isoleucine biosynthesis, pyruvate => valine / 2-oxobutanoate => isoleucine (M00019)
  Isoleucine biosynthesis, threonine => 2-oxobutanoate => isoleucine (M00570)
  Leucine biosynthesis, 2-oxoisovalerate => 2-oxoisocaproate (M00432)
